# Biosynthesis of amino acids - Sediminispirochaeta smaragdinae
KEGG pathway ssm01230
Organism: Sediminispirochaeta smaragdinae (Prokaryotes > Bacteria > Spirochaetota > Sediminispirochaeta)
The steps and any description are KEGG's general ones. This genome's genes are matched to them by orthology.
Class: Pathway map

This map presents a modular architecture of the biosynthesis pathways of twenty amino acids, which may be viewed as consisting of the core part and its extensions. The core part is the KEGG module for conversion of three-carbon compounds from glyceraldehyde-3P to pyruvate, together with the pathways around serine and glycine. This KEGG module is the most conserved one in the KEGG MODULE database and is found in almost all the completely sequenced genomes. The extensions are the pathways containing the reaction modules RM001, RM033, RM032, and RM002 for biosynthesis of branched-chain amino acids (left) and basic amino acids (bottom), and the pathways for biosynthesis of histidine and aromatic amino acids (top right). It is interesting to note that the so-called essential amino acids that cannot be synthesized in human and other organisms generally appear in these extensions. Furthermore, the bottom extension of basic amino acids appears to be most divergent containing multiple pathways for lysine biosynthesis and multiple gene sets for arginine biosynthesis.

## Valine/isoleucine biosynthesis, pyruvate => valine / 2-oxobutanoate => isoleucine (module M00019, complete in this genome)
1) Pyruvate => (S)-2-Acetolactate. (S)-2-Acetolactate + CO2 <=> 2 Pyruvate (R00226, EC 2.2.1.6). Catalysed by acetolactate synthase I/II/III large subunit: Spirs_1604, Spirs_2753; acetolactate synthase I/III small subunit: Spirs_1605, Spirs_2752.
2) (S)-2-Acetolactate <=> 3-Hydroxy-3-methyl-2-oxobutanoic acid (R05071, EC 1.1.1.86). Catalysed by ketol-acid reductoisomerase: Spirs_0830, Spirs_1606.
3) 3-Hydroxy-3-methyl-2-oxobutanoic acid => (R)-2,3-Dihydroxy-3-methylbutanoate. (R)-2,3-Dihydroxy-3-methylbutanoate + NADP+ <=> 3-Hydroxy-3-methyl-2-oxobutanoic acid + NADPH + H+ (R04440, EC 1.1.1.86). Catalysed by ketol-acid reductoisomerase: Spirs_0830, Spirs_1606.
Alternative to steps 2-3: (S)-2-Acetolactate => (R)-2,3-Dihydroxy-3-methylbutanoate. (R)-2,3-Dihydroxy-3-methylbutanoate + NADP+ <=> (S)-2-Acetolactate + NADPH + H+ (R04439, EC 1.1.1.86). Catalysed by ketol-acid reductoisomerase: Spirs_0830, Spirs_1606.
4) (R)-2,3-Dihydroxy-3-methylbutanoate => 3-Methyl-2-oxobutanoic acid. (R)-2,3-Dihydroxy-3-methylbutanoate <=> 3-Methyl-2-oxobutanoic acid + H2O (R04441, EC 4.2.1.9). Catalysed by dihydroxy-acid dehydratase: Spirs_1607.
5) 3-Methyl-2-oxobutanoic acid <=> L-Valine. L-Valine + 2-Oxoglutarate <=> 3-Methyl-2-oxobutanoic acid + L-Glutamate (R01214, EC 2.6.1.42). Catalysed by branched-chain amino acid aminotransferase: Spirs_3734.
6) New starting compound: 2-Oxobutanoate => (S)-2-Aceto-2-hydroxybutanoate. Pyruvate + 2-Oxobutanoate <=> (S)-2-Aceto-2-hydroxybutanoate + CO2 (R08648, EC 2.2.1.6). Catalysed by acetolactate synthase I/II/III large subunit: Spirs_1604, Spirs_2753; acetolactate synthase I/III small subunit: Spirs_1605, Spirs_2752.
7) (S)-2-Aceto-2-hydroxybutanoate <=> (R)-3-Hydroxy-3-methyl-2-oxopentanoate (R05069, EC 1.1.1.86). Catalysed by ketol-acid reductoisomerase: Spirs_0830, Spirs_1606.
8) (R)-3-Hydroxy-3-methyl-2-oxopentanoate => (R)-2,3-Dihydroxy-3-methylpentanoate. (R)-2,3-Dihydroxy-3-methylpentanoate + NADP+ <=> (R)-3-Hydroxy-3-methyl-2-oxopentanoate + NADPH + H+ (R05068, EC 1.1.1.86). Catalysed by ketol-acid reductoisomerase: Spirs_0830, Spirs_1606.
9) (R)-2,3-Dihydroxy-3-methylpentanoate => (S)-3-Methyl-2-oxopentanoic acid. (R)-2,3-Dihydroxy-3-methylpentanoate <=> (S)-3-Methyl-2-oxopentanoic acid + H2O (R05070, EC 4.2.1.9). Catalysed by dihydroxy-acid dehydratase: Spirs_1607.
10) (S)-3-Methyl-2-oxopentanoic acid <=> L-Isoleucine. L-Isoleucine + 2-Oxoglutarate <=> (S)-3-Methyl-2-oxopentanoic acid + L-Glutamate (R02199, EC 2.6.1.42). Catalysed by branched-chain amino acid aminotransferase: Spirs_3734.

## Histidine biosynthesis, PRPP => histidine (module M00026, complete in this genome)
1) 5-Phospho-alpha-D-ribose 1-diphosphate => 1-(5-Phospho-D-ribosyl)-ATP. 1-(5-Phospho-D-ribosyl)-ATP + Diphosphate <=> ATP + 5-Phospho-alpha-D-ribose 1-diphosphate (R01071, EC 2.4.2.17). Catalysed by ATP phosphoribosyltransferase: Spirs_3141; ATP phosphoribosyltransferase regulatory subunit: Spirs_3140.
2) 1-(5-Phospho-D-ribosyl)-ATP => Phosphoribosyl-AMP. 1-(5-Phospho-D-ribosyl)-ATP + H2O <=> Phosphoribosyl-AMP + Diphosphate (R04035, EC 3.6.1.31). Catalysed by phosphoribosyl-AMP cyclohydrolase / phosphoribosyl-ATP pyrophosphohydrolase: Spirs_4284.
3) Phosphoribosyl-AMP => 5-(5-Phospho-D-ribosylaminoformimino)-1-(5-phosphoribosyl)-imidazole-4-carboxamide. Phosphoribosyl-AMP + H2O <=> 5-(5-Phospho-D-ribosylaminoformimino)-1-(5-phosphoribosyl)-imidazole-4-carboxamide (R04037, EC 3.5.4.19). Catalysed by phosphoribosyl-AMP cyclohydrolase: Spirs_2882; phosphoribosyl-AMP cyclohydrolase / phosphoribosyl-ATP pyrophosphohydrolase: Spirs_4284.
4) 5-(5-Phospho-D-ribosylaminoformimino)-1-(5-phosphoribosyl)-imidazole-4-carboxamide <=> N-(5'-Phospho-D-1'-ribulosylformimino)-5-amino-1-(5''-phospho-D-ribosyl)-4-imidazolecarboxamide (R04640, EC 5.3.1.16). Catalysed by phosphoribosylformimino-5-aminoimidazole carboxamide ribotide isomerase: Spirs_4283.
5) N-(5'-Phospho-D-1'-ribulosylformimino)-5-amino-1-(5''-phospho-D-ribosyl)-4-imidazolecarboxamide => D-erythro-1-(Imidazol-4-yl)glycerol 3-phosphate. N-(5'-Phospho-D-1'-ribulosylformimino)-5-amino-1-(5''-phospho-D-ribosyl)-4-imidazolecarboxamide + L-Glutamine <=> D-erythro-1-(Imidazol-4-yl)glycerol 3-phosphate + 1-(5'-Phosphoribosyl)-5-amino-4-imidazolecarboxamide + L-Glutamate (R04558, EC 4.3.2.10). Catalysed by imidazole glycerol-phosphate synthase subunit HisF: Spirs_1897; imidazole glycerol-phosphate synthase subunit HisH: Spirs_1896.
6) D-erythro-1-(Imidazol-4-yl)glycerol 3-phosphate => 3-(Imidazol-4-yl)-2-oxopropyl phosphate. D-erythro-1-(Imidazol-4-yl)glycerol 3-phosphate <=> 3-(Imidazol-4-yl)-2-oxopropyl phosphate + H2O (R03457, EC 4.2.1.19). Catalysed by imidazoleglycerol-phosphate dehydratase: Spirs_3142.
7) 3-(Imidazol-4-yl)-2-oxopropyl phosphate => L-Histidinol phosphate. L-Histidinol phosphate + 2-Oxoglutarate <=> 3-(Imidazol-4-yl)-2-oxopropyl phosphate + L-Glutamate (R03243, EC 2.6.1.9). Catalysed by histidinol-phosphate aminotransferase: Spirs_2272.
8) L-Histidinol phosphate => L-Histidinol. L-Histidinol phosphate + H2O <=> L-Histidinol + Orthophosphate (R03013, EC 3.1.3.15). Catalysed by histidinol-phosphatase (PHP family): Spirs_0453, Spirs_1490.
9) L-Histidinol => L-Histidinal. L-Histidinol + NAD+ <=> L-Histidinal + NADH + H+ (R03012, EC 1.1.1.23). Catalysed by histidinol dehydrogenase: Spirs_2270.
10) L-Histidinal => L-Histidine. L-Histidinal + H2O + NAD+ <=> L-Histidine + NADH + H+ (R01163, EC 1.1.1.23). Catalysed by histidinol dehydrogenase: Spirs_2270.

## Shikimate pathway, phosphoenolpyruvate + erythrose-4P => chorismate (module M00022, complete in this genome)
1) Phosphoenolpyruvate + D-Erythrose 4-phosphate => 2-Dehydro-3-deoxy-D-arabino-heptonate 7-phosphate. Phosphoenolpyruvate + D-Erythrose 4-phosphate + H2O <=> 2-Dehydro-3-deoxy-D-arabino-heptonate 7-phosphate + Orthophosphate (R01826, EC 2.5.1.54). Catalysed by 3-deoxy-7-phosphoheptulonate synthase: Spirs_2244; 3-deoxy-7-phosphoheptulonate synthase: Spirs_0275.
2) 2-Dehydro-3-deoxy-D-arabino-heptonate 7-phosphate => 3-Dehydroquinate. 2-Dehydro-3-deoxy-D-arabino-heptonate 7-phosphate <=> 3-Dehydroquinate + Orthophosphate (R03083, EC 4.2.3.4). Catalysed by 3-dehydroquinate synthase: Spirs_1902.
3) 3-Dehydroquinate => 3-Dehydroshikimate. 3-Dehydroquinate <=> 3-Dehydroshikimate + H2O (R03084, EC 4.2.1.10). Catalysed by 3-dehydroquinate dehydratase / shikimate dehydrogenase: Spirs_2853.
4) 3-Dehydroshikimate => Shikimate. Shikimate + NADP+ <=> 3-Dehydroshikimate + NADPH + H+ (R02413, EC 1.1.1.25). Catalysed by 3-dehydroquinate dehydratase / shikimate dehydrogenase: Spirs_2853.
5) Shikimate => Shikimate 3-phosphate. ATP + Shikimate <=> ADP + Shikimate 3-phosphate (R02412, EC 2.7.1.71). Catalysed by shikimate kinase: Spirs_1447, Spirs_2719.
6) Shikimate 3-phosphate => 5-O-(1-Carboxyvinyl)-3-phosphoshikimate. Phosphoenolpyruvate + Shikimate 3-phosphate <=> Orthophosphate + 5-O-(1-Carboxyvinyl)-3-phosphoshikimate (R03460, EC 2.5.1.19). Catalysed by 3-phosphoshikimate 1-carboxyvinyltransferase: Spirs_3939.
7) 5-O-(1-Carboxyvinyl)-3-phosphoshikimate => Chorismate. 5-O-(1-Carboxyvinyl)-3-phosphoshikimate <=> Chorismate + Orthophosphate (R01714, EC 4.2.3.5). Catalysed by chorismate synthase: Spirs_1446.

## Glycolysis, core module involving three-carbon compounds (module M00002, complete in this genome)
1) Glycerone phosphate <=> D-Glyceraldehyde 3-phosphate. D-Glyceraldehyde 3-phosphate <=> Glycerone phosphate (R01015, EC 5.3.1.1). Catalysed by triosephosphate isomerase (TIM): Spirs_2443.
2) D-Glyceraldehyde 3-phosphate <=> 3-Phospho-D-glyceroyl phosphate. D-Glyceraldehyde 3-phosphate + Orthophosphate + NAD+ <=> 3-Phospho-D-glyceroyl phosphate + NADH + H+ (R01061, EC 1.2.1.12, 1.2.1.59). Catalysed by glyceraldehyde 3-phosphate dehydrogenase (phosphorylating): Spirs_2445; glyceraldehyde-3-phosphate dehydrogenase (NAD(P)+) (phosphorylating): Spirs_0990. Alternatively: D-Glyceraldehyde 3-phosphate + Orthophosphate + NADP+ <=> 3-Phospho-D-glyceroyl phosphate + NADPH + H+ (R01063, EC 1.2.1.59). Catalysed by glyceraldehyde-3-phosphate dehydrogenase (NAD(P)+) (phosphorylating): Spirs_0990.
3) 3-Phospho-D-glyceroyl phosphate <=> 3-Phospho-D-glycerate. ATP + 3-Phospho-D-glycerate <=> ADP + 3-Phospho-D-glyceroyl phosphate (R01512, EC 2.7.2.3). Catalysed by phosphoglycerate kinase: Spirs_0989, Spirs_2444.
4) 3-Phospho-D-glycerate <=> 2-Phospho-D-glycerate. 2-Phospho-D-glycerate <=> 3-Phospho-D-glycerate (R01518, EC 5.4.2.11, 5.4.2.12). Catalysed by 2,3-bisphosphoglycerate-dependent phosphoglycerate mutase: Spirs_3658; 2,3-bisphosphoglycerate-independent phosphoglycerate mutase: Spirs_0213; 2,3-bisphosphoglycerate-independent phosphoglycerate mutase: Spirs_0884.
5) 2-Phospho-D-glycerate <=> Phosphoenolpyruvate. 2-Phospho-D-glycerate <=> Phosphoenolpyruvate + H2O (R00658, EC 4.2.1.11). Catalysed by enolase 1/2/3: Spirs_3747.
6) Phosphoenolpyruvate => Pyruvate. ATP + Pyruvate <=> ADP + Phosphoenolpyruvate (R00200, EC 2.7.1.40). Catalysed by pyruvate kinase: Spirs_0059.

## Tryptophan biosynthesis, chorismate => tryptophan (module M00023, complete in this genome)
1) Chorismate => Anthranilate. Chorismate + Ammonia <=> Anthranilate + Pyruvate + H2O (R00985, EC 4.1.3.27). Catalysed by anthranilate synthase component I: Spirs_4120; anthranilate synthase/phosphoribosyltransferase: Spirs_4121; anthranilate synthase / indole-3-glycerol phosphate synthase / phosphoribosylanthranilate isomerase: Spirs_4122. Alternatively: Chorismate + L-Glutamine <=> Anthranilate + Pyruvate + L-Glutamate (R00986, EC 4.1.3.27). Catalysed by anthranilate synthase component I: Spirs_4120; anthranilate synthase/phosphoribosyltransferase: Spirs_4121; anthranilate synthase / indole-3-glycerol phosphate synthase / phosphoribosylanthranilate isomerase: Spirs_4122.
2) Anthranilate => N-(5-Phospho-D-ribosyl)anthranilate. N-(5-Phospho-D-ribosyl)anthranilate + Diphosphate <=> Anthranilate + 5-Phospho-alpha-D-ribose 1-diphosphate (R01073, EC 2.4.2.18). Catalysed by anthranilate synthase/phosphoribosyltransferase: Spirs_4121.
3) N-(5-Phospho-D-ribosyl)anthranilate <=> 1-(2-Carboxyphenylamino)-1-deoxy-D-ribulose 5-phosphate (R03509, EC 5.3.1.24). Catalysed by anthranilate synthase / indole-3-glycerol phosphate synthase / phosphoribosylanthranilate isomerase: Spirs_4122.
4) 1-(2-Carboxyphenylamino)-1-deoxy-D-ribulose 5-phosphate => Indoleglycerol phosphate. 1-(2-Carboxyphenylamino)-1-deoxy-D-ribulose 5-phosphate <=> Indoleglycerol phosphate + CO2 + H2O (R03508, EC 4.1.1.48). Catalysed by anthranilate synthase / indole-3-glycerol phosphate synthase / phosphoribosylanthranilate isomerase: Spirs_4122.
5) Indoleglycerol phosphate => L-Tryptophan. L-Serine + Indoleglycerol phosphate <=> L-Tryptophan + D-Glyceraldehyde 3-phosphate + H2O (R02722, EC 4.2.1.20). Catalysed by tryptophan synthase alpha chain: Spirs_4124; tryptophan synthase beta chain: Spirs_1444, Spirs_4123.

## Ornithine biosynthesis, glutamate => ornithine (module M00028, complete in this genome)
1) L-Glutamate => N-Acetyl-L-glutamate. Acetyl-CoA + L-Glutamate <=> CoA + N-Acetyl-L-glutamate (R00259, EC 2.3.1.1). Catalysed by glutamate N-acetyltransferase / amino-acid N-acetyltransferase: Spirs_2233; amino-acid N-acetyltransferase: Spirs_1413; N-acetylglutamate synthase: Spirs_0662.
2) N-Acetyl-L-glutamate => N-Acetyl-L-glutamate 5-phosphate. ATP + N-Acetyl-L-glutamate <=> ADP + N-Acetyl-L-glutamate 5-phosphate (R02649, EC 2.7.2.8). Catalysed by acetylglutamate kinase: Spirs_2234.
3) N-Acetyl-L-glutamate 5-phosphate => N-Acetyl-L-glutamate 5-semialdehyde. N-Acetyl-L-glutamate 5-semialdehyde + Orthophosphate + NADP+ <=> N-Acetyl-L-glutamate 5-phosphate + NADPH + H+ (R03443, EC 1.2.1.38). Catalysed by N-acetyl-gamma-glutamyl-phosphate reductase: Spirs_2232.
4) N-Acetyl-L-glutamate 5-semialdehyde => N-Acetylornithine. N-Acetylornithine + 2-Oxoglutarate <=> N-Acetyl-L-glutamate 5-semialdehyde + L-Glutamate (R02283, EC 2.6.1.11). Catalysed by acetylornithine/N-succinyldiaminopimelate aminotransferase: Spirs_2235.
5) N-Acetylornithine => L-Ornithine. N-Acetylornithine + H2O <=> Acetate + L-Ornithine (R00669, EC 3.5.1.16). Catalysed by acetylornithine deacetylase: Spirs_0204, Spirs_1195. Alternatively: N-Acetylornithine + L-Glutamate <=> L-Ornithine + N-Acetyl-L-glutamate (R02282, EC 2.3.1.35). Catalysed by glutamate N-acetyltransferase / amino-acid N-acetyltransferase: Spirs_2233.

## Pentose phosphate pathway, non-oxidative phase, fructose-6P => ribose-5P (module M00007, complete in this genome)
1) D-Fructose 6-phosphate + D-Glyceraldehyde 3-phosphate <=> D-Erythrose 4-phosphate + D-Xylulose 5-phosphate (R01067, EC 2.2.1.1). Catalysed by transketolase: Spirs_1027, Spirs_1028, Spirs_2991, Spirs_2992, Spirs_4286.
2) D-Erythrose 4-phosphate + D-Fructose 6-phosphate <=> Sedoheptulose 7-phosphate + D-Glyceraldehyde 3-phosphate. Sedoheptulose 7-phosphate + D-Glyceraldehyde 3-phosphate <=> D-Erythrose 4-phosphate + D-Fructose 6-phosphate (R08575, EC 2.2.1.2). Catalysed by transaldolase: Spirs_1859, Spirs_3628.
3) Sedoheptulose 7-phosphate + D-Glyceraldehyde 3-phosphate <=> D-Ribose 5-phosphate + D-Xylulose 5-phosphate (R01641, EC 2.2.1.1). Catalysed by transketolase: Spirs_1027, Spirs_1028, Spirs_2991, Spirs_2992, Spirs_4286.
4) D-Xylulose 5-phosphate <=> D-Ribulose 5-phosphate. D-Ribulose 5-phosphate <=> D-Xylulose 5-phosphate (R01529, EC 5.1.3.1). Catalysed by ribulose-phosphate 3-epimerase: Spirs_0819, Spirs_2046.
5) D-Ribulose 5-phosphate <=> D-Ribose 5-phosphate. D-Ribose 5-phosphate <=> D-Ribulose 5-phosphate (R01056, EC 5.3.1.6). Catalysed by ribose 5-phosphate isomerase B: Spirs_2662.

## Citrate cycle, first carbon oxidation, oxaloacetate => 2-oxoglutarate (module M00010, complete in this genome)
1) Oxaloacetate + Acetyl-CoA => Citrate. Citrate + CoA <=> Acetyl-CoA + H2O + Oxaloacetate (R00351, EC 2.3.3.3, 2.3.3.5). Catalysed by 2-methylcitrate synthase: Spirs_2537; citrate (Re)-synthase: Spirs_2643.
2) Citrate => Isocitrate. Citrate <=> cis-Aconitate + H2O (R01325, EC 4.2.1.3). Catalysed by aconitate hydratase A / 2-methylisocitrate dehydratase: Spirs_2351. Then: Isocitrate <=> cis-Aconitate + H2O (R01900, EC 4.2.1.3). Catalysed by aconitate hydratase A / 2-methylisocitrate dehydratase: Spirs_2351. Alternatively: Citrate <=> Isocitrate (R01324, EC 4.2.1.3). Catalysed by aconitate hydratase A / 2-methylisocitrate dehydratase: Spirs_2351.
3) Isocitrate => 2-Oxoglutarate. Isocitrate + NADP+ <=> Oxalosuccinate + NADPH + H+ (R01899, EC 1.1.1.42). Catalysed by isocitrate dehydrogenase: Spirs_2856. Then: Oxalosuccinate <=> 2-Oxoglutarate + CO2 (R00268, EC 1.1.1.42). Catalysed by isocitrate dehydrogenase: Spirs_2856. Alternatively: Isocitrate + NADP+ <=> 2-Oxoglutarate + CO2 + NADPH + H+ (R00267, EC 1.1.1.42). Catalysed by isocitrate dehydrogenase: Spirs_2856.

## Proline biosynthesis, glutamate => proline (module M00015, complete in this genome)
1) L-Glutamate => L-Glutamyl 5-phosphate. ATP + L-Glutamate <=> ADP + L-Glutamyl 5-phosphate (R00239, EC 2.7.2.11). Catalysed by glutamate 5-kinase: Spirs_2934.
2) L-Glutamyl 5-phosphate => L-Glutamate 5-semialdehyde. L-Glutamate 5-semialdehyde + Orthophosphate + NADP+ <=> L-Glutamyl 5-phosphate + NADPH + H+ (R03313, EC 1.2.1.41). Catalysed by glutamate-5-semialdehyde dehydrogenase: Spirs_2935.
3) L-Glutamate 5-semialdehyde => (S)-1-Pyrroline-5-carboxylate. L-Glutamate 5-semialdehyde <=> (S)-1-Pyrroline-5-carboxylate + H2O (R03314). Non-enzymatic.
4) (S)-1-Pyrroline-5-carboxylate => L-Proline. L-Proline + NADP+ <=> (S)-1-Pyrroline-5-carboxylate + NADPH + H+ (R01251, EC 1.5.1.2). Catalysed by pyrroline-5-carboxylate reductase: Spirs_2903.

## Arginine biosynthesis, ornithine => arginine (module M00844, complete in this genome)
1) Carbamoyl phosphate + L-Ornithine => L-Citrulline. Carbamoyl phosphate + L-Ornithine <=> Orthophosphate + L-Citrulline (R01398, EC 2.1.3.3). Catalysed by ornithine carbamoyltransferase: Spirs_3972.
2) L-Citrulline + L-Aspartate => N-(L-Arginino)succinate. ATP + L-Citrulline + L-Aspartate <=> AMP + Diphosphate + N-(L-Arginino)succinate (R01954, EC 6.3.4.5). Catalysed by argininosuccinate synthase: Spirs_3244.
3) N-(L-Arginino)succinate => L-Arginine + Fumarate. N-(L-Arginino)succinate <=> Fumarate + L-Arginine (R01086, EC 4.3.2.1). Catalysed by argininosuccinate lyase: Spirs_3701.

## Cysteine biosynthesis, serine => cysteine (module M00021, complete in this genome)
1) L-Serine => O-Acetyl-L-serine. L-Serine + Acetyl-CoA <=> O-Acetyl-L-serine + CoA (R00586, EC 2.3.1.30). Catalysed by serine O-acetyltransferase: Spirs_1684.
2) O-Acetyl-L-serine + Hydrogen sulfide => L-Cysteine. O-Acetyl-L-serine + Hydrogen sulfide <=> L-Cysteine + Acetate (R00897, EC 2.5.1.47). Catalysed by cysteine synthase: Spirs_0112, Spirs_1385, Spirs_2950.

## Lysine biosynthesis, succinyl-DAP pathway, aspartate => lysine (module M00016, partly present)
1) L-Aspartate => 4-Phospho-L-aspartate. ATP + L-Aspartate <=> ADP + 4-Phospho-L-aspartate (R00480, EC 2.7.2.4). Catalysed by aspartate kinase: Spirs_0574; bifunctional aspartokinase / homoserine dehydrogenase 1: Spirs_2770.
2) 4-Phospho-L-aspartate => L-Aspartate 4-semialdehyde. L-Aspartate 4-semialdehyde + Orthophosphate + NADP+ <=> 4-Phospho-L-aspartate + NADPH + H+ (R02291, EC 1.2.1.11). Catalysed by aspartate-semialdehyde dehydrogenase: Spirs_0564, Spirs_3484, Spirs_4027.
3) L-Aspartate 4-semialdehyde => (2S,4S)-4-Hydroxy-2,3,4,5-tetrahydrodipicolinate. L-Aspartate 4-semialdehyde + Pyruvate <=> (2S,4S)-4-Hydroxy-2,3,4,5-tetrahydrodipicolinate + H2O (R10147, EC 4.3.3.7). Catalysed by 4-hydroxy-tetrahydrodipicolinate synthase: Spirs_0771, Spirs_0792, Spirs_1348, Spirs_1462, Spirs_1671.
4) (2S,4S)-4-Hydroxy-2,3,4,5-tetrahydrodipicolinate => 2,3,4,5-Tetrahydrodipicolinate. 2,3,4,5-Tetrahydrodipicolinate + NAD+ + H2O <=> (2S,4S)-4-Hydroxy-2,3,4,5-tetrahydrodipicolinate + NADH + H+ (R04198, EC 1.17.1.8). Catalysed by 4-hydroxy-tetrahydrodipicolinate reductase: Spirs_3217. Alternatively: 2,3,4,5-Tetrahydrodipicolinate + NADP+ + H2O <=> (2S,4S)-4-Hydroxy-2,3,4,5-tetrahydrodipicolinate + NADPH + H+ (R04199, EC 1.17.1.8). Catalysed by 4-hydroxy-tetrahydrodipicolinate reductase: Spirs_3217.
5) 2,3,4,5-Tetrahydrodipicolinate => N-Succinyl-2-L-amino-6-oxoheptanedioate. Reaction R04365. No gene is listed for this step.
6) N-Succinyl-2-L-amino-6-oxoheptanedioate => N-Succinyl-LL-2,6-diaminoheptanedioate. N-Succinyl-LL-2,6-diaminoheptanedioate + 2-Oxoglutarate <=> N-Succinyl-2-L-amino-6-oxoheptanedioate + L-Glutamate (R04475, EC 2.6.1.17). Catalysed by acetylornithine/N-succinyldiaminopimelate aminotransferase: Spirs_2235.
7) N-Succinyl-LL-2,6-diaminoheptanedioate => LL-2,6-Diaminoheptanedioate. N-Succinyl-LL-2,6-diaminoheptanedioate + H2O <=> Succinate + LL-2,6-Diaminoheptanedioate (R02734, EC 3.5.1.18). Catalysed by succinyl-diaminopimelate desuccinylase: Spirs_1021.
8) LL-2,6-Diaminoheptanedioate => meso-2,6-Diaminoheptanedioate. Reaction R02735. No gene is listed for this step.
9) meso-2,6-Diaminoheptanedioate => L-Lysine. meso-2,6-Diaminoheptanedioate <=> L-Lysine + CO2 (R00451, EC 4.1.1.20). Catalysed by diaminopimelate decarboxylase: Spirs_1460.

## Methionine biosynthesis, aspartate => homoserine => methionine (module M00017, partly present)
1) L-Aspartate => 4-Phospho-L-aspartate. Reaction R00480 (Spirs_0574, Spirs_2770), as in step 1 of module M00016.
2) 4-Phospho-L-aspartate => L-Aspartate 4-semialdehyde. Reaction R02291 (Spirs_0564, Spirs_3484, Spirs_4027), as in step 2 of module M00016.
3) L-Aspartate 4-semialdehyde => L-Homoserine. L-Homoserine + NAD+ <=> L-Aspartate 4-semialdehyde + NADH + H+ (R01773, EC 1.1.1.3). Catalysed by bifunctional aspartokinase / homoserine dehydrogenase 1: Spirs_2770. Alternatively: L-Homoserine + NADP+ <=> L-Aspartate 4-semialdehyde + NADPH + H+ (R01775, EC 1.1.1.3). Catalysed by bifunctional aspartokinase / homoserine dehydrogenase 1: Spirs_2770.
4) L-Homoserine => O-Succinyl-L-homoserine. Succinyl-CoA + L-Homoserine <=> CoA + O-Succinyl-L-homoserine (R01777, EC 2.3.1.46). Catalysed by homoserine O-succinyltransferase/O-acetyltransferase: Spirs_2948.
5) O-Succinyl-L-homoserine => L-Cystathionine. Reaction R03260. No gene is listed for this step.
6) From the product of step 3: L-Homoserine => O-Phospho-L-homoserine. Reaction R01771. No gene is listed for this step.
7) O-Phospho-L-homoserine => L-Cystathionine. Reaction R13363. No gene is listed for this step.
8) L-Cystathionine => L-Homocysteine. L-Cystathionine + H2O <=> L-Homocysteine + Ammonia + Pyruvate (R01286, EC 4.4.1.13). Catalysed by cysteine-S-conjugate beta-lyase: Spirs_1016.
9) L-Homocysteine => L-Methionine. 5-Methyltetrahydrofolate + L-Homocysteine <=> Tetrahydrofolate + L-Methionine (R00946, EC 2.1.1.13). Catalysed by 5-methyltetrahydrofolate--homocysteine methyltransferase: Spirs_0608; methionine synthase / methylenetetrahydrofolate reductase (NADH): Spirs_4285. Alternatively: 5-Methyltetrahydropteroyltri-L-glutamate + L-Homocysteine <=> Tetrahydropteroyltri-L-glutamate + L-Methionine (R04405, EC 2.1.1.14). Catalysed by 5-methyltetrahydropteroyltriglutamate--homocysteine methyltransferase: Spirs_0166.

## Arginine biosynthesis, glutamate => acetylcitrulline => arginine (module M00845, partly present)
1) L-Glutamate => N-Acetyl-L-glutamate. Reaction R00259 (Spirs_2233, Spirs_1413, Spirs_0662), as in step 1 of module M00028.
2) N-Acetyl-L-glutamate => N-Acetyl-L-glutamate 5-phosphate. Reaction R02649 (Spirs_2234), as in step 2 of module M00028.
3) N-Acetyl-L-glutamate 5-phosphate => N-Acetyl-L-glutamate 5-semialdehyde. Reaction R03443 (Spirs_2232), as in step 3 of module M00028.
4) N-Acetyl-L-glutamate 5-semialdehyde => N-Acetylornithine. Reaction R02283 (Spirs_2235), as in step 4 of module M00028.
5) N-Acetylornithine + Carbamoyl phosphate => N-Acetyl-L-citrulline. Carbamoyl phosphate + N-Acetylornithine <=> Orthophosphate + N-Acetyl-L-citrulline (R07245, EC 2.1.3.9). Catalysed by N-acetylornithine carbamoyltransferase: Spirs_2731.
6) N-Acetyl-L-citrulline => L-Citrulline. N-Acetyl-L-citrulline + H2O <=> Acetate + L-Citrulline (R09107, EC 3.5.1.16). Catalysed by acetylornithine deacetylase: Spirs_0204, Spirs_1195.
7) L-Citrulline + L-Aspartate => N-(L-Arginino)succinate. Reaction R01954 (Spirs_3244), as in step 2 of module M00844.
8) N-(L-Arginino)succinate => L-Arginine + Fumarate. Reaction R01086 (Spirs_3701), as in step 3 of module M00844.

## Formaldehyde assimilation, ribulose monophosphate pathway (module M00345, partly present)
1) D-Ribulose 5-phosphate + Formaldehyde <=> D-arabino-Hex-3-ulose 6-phosphate. Reaction R05338. No gene is listed for this step.
2) D-arabino-Hex-3-ulose 6-phosphate <=> D-Fructose 6-phosphate (R05339, EC 5.3.1.27). Catalysed by 6-phospho-3-hexuloisomerase: Spirs_4205.
3) D-Fructose 6-phosphate <=> D-Fructose 1,6-bisphosphate. ATP + D-Fructose 6-phosphate <=> ADP + D-Fructose 1,6-bisphosphate (R00756, EC 2.7.1.11). Catalysed by 6-phosphofructokinase 1: Spirs_3247; ATP-dependent phosphofructokinase / diphosphate-dependent phosphofructokinase: Spirs_1892, Spirs_3564.
4) D-Fructose 1,6-bisphosphate <=> D-Glyceraldehyde 3-phosphate. D-Fructose 1,6-bisphosphate <=> Glycerone phosphate + D-Glyceraldehyde 3-phosphate (R01068, EC 4.1.2.13). Catalysed by fructose-bisphosphate aldolase, class I: Spirs_3511; fructose-bisphosphate aldolase, class II: Spirs_0737, Spirs_0815, Spirs_1382, Spirs_2588, Spirs_3394, Spirs_3450.

## Isoleucine biosynthesis, pyruvate => 2-oxobutanoate (module M00535, partly present)
1) Pyruvate => (R)-2-Methylmalate. Reaction R07399. No gene is listed for this step.
2) (R)-2-Methylmalate => 2-Methylmaleate. (R)-2-Methylmalate <=> 2-Methylmaleate + H2O (R03896, EC 4.2.1.35). Catalysed by 3-isopropylmalate/(R)-2-methylmalate dehydratase large subunit: Spirs_1610; 3-isopropylmalate/(R)-2-methylmalate dehydratase small subunit: Spirs_1611.
3) 2-Methylmaleate => D-erythro-3-Methylmalate. 2-Methylmaleate + H2O <=> D-erythro-3-Methylmalate (R03898, EC 4.2.1.35). Catalysed by 3-isopropylmalate/(R)-2-methylmalate dehydratase large subunit: Spirs_1610; 3-isopropylmalate/(R)-2-methylmalate dehydratase small subunit: Spirs_1611.
4) D-erythro-3-Methylmalate => 2-Oxobutanoate. 2-Oxobutanoate + CO2 + NADH + H+ <=> D-erythro-3-Methylmalate + NAD+ (R00994, EC 1.1.1.85). Catalysed by 3-isopropylmalate dehydrogenase: Spirs_1612, Spirs_3280.

## Serine biosynthesis, glycerate-3P => serine (module M00020, partly present)
1) 3-Phospho-D-glycerate <=> 3-Phosphonooxypyruvate. 3-Phospho-D-glycerate + NAD+ <=> 3-Phosphonooxypyruvate + NADH + H+ (R01513, EC 1.1.1.95). Catalysed by D-3-phosphoglycerate dehydrogenase / 2-oxoglutarate reductase: Spirs_0779, Spirs_0924, Spirs_0994, Spirs_1672, Spirs_2138, Spirs_2393, Spirs_3738.
2) 3-Phosphonooxypyruvate <=> O-Phospho-L-serine. O-Phospho-L-serine + 2-Oxoglutarate <=> 3-Phosphonooxypyruvate + L-Glutamate (R04173, EC 2.6.1.52). Catalysed by phosphoserine aminotransferase: Spirs_2137.
3) O-Phospho-L-serine => L-Serine. Reaction R00582. No gene is listed for this step.

## Further reactions
2,3,4,5-Tetrahydrodipicolinate => LL-2,6-Diaminoheptanedioate. LL-2,6-Diaminoheptanedioate + 2-Oxoglutarate <=> 2,3,4,5-Tetrahydrodipicolinate + L-Glutamate + H2O (R07613, EC 2.6.1.83). Catalysed by LL-diaminopimelate aminotransferase: Spirs_1356, Spirs_1461.
L-Threonine => 2-Oxobutanoate. L-Threonine <=> 2-Oxobutanoate + Ammonia (R00996, EC 4.3.1.19). Catalysed by threonine dehydratase: Spirs_0571.
L-Methionine => S-Adenosyl-L-methionine. Orthophosphate + Diphosphate + S-Adenosyl-L-methionine <=> ATP + L-Methionine + H2O (R00177, EC 2.5.1.6). Catalysed by S-adenosylmethionine synthetase: Spirs_0010.
O-Phospho-L-homoserine => L-Threonine. O-Phospho-L-homoserine + H2O <=> L-Threonine + Orthophosphate (R01466, EC 4.2.3.1). Catalysed by threonine synthase: Spirs_0883, Spirs_1384, Spirs_3992.
Chorismate <=> Prephenate (R01715, EC 5.4.99.5). Catalysed by chorismate mutase: Spirs_3967.
Phenylpyruvate => L-Phenylalanine. L-Phenylalanine + 2-Oxoglutarate <=> Phenylpyruvate + L-Glutamate (R00694, EC 2.6.1.1, 2.6.1.9). Catalysed by aspartate aminotransferase: Spirs_3996; histidinol-phosphate aminotransferase: Spirs_2272; aspartate aminotransferase: Spirs_0233.
3-(4-Hydroxyphenyl)pyruvate => L-Tyrosine. L-Tyrosine + 2-Oxoglutarate <=> 3-(4-Hydroxyphenyl)pyruvate + L-Glutamate (R00734, EC 2.6.1.1, 2.6.1.9). Catalysed by aspartate aminotransferase: Spirs_3996; histidinol-phosphate aminotransferase: Spirs_2272; aspartate aminotransferase: Spirs_0233.
D-Ribose 5-phosphate => 5-Phospho-alpha-D-ribose 1-diphosphate. ATP + D-Ribose 5-phosphate <=> AMP + 5-Phospho-alpha-D-ribose 1-diphosphate (R01049, EC 2.7.6.1). Catalysed by ribose-phosphate pyrophosphokinase: Spirs_0557, Spirs_1439.
L-Aspartate 4-semialdehyde => L-2,4-Diaminobutanoate. L-Glutamate + L-Aspartate 4-semialdehyde <=> 2-Oxoglutarate + L-2,4-Diaminobutanoate (R06977, EC 2.6.1.76). Catalysed by diaminobutyrate-2-oxoglutarate transaminase: Spirs_0563.
Pyruvate => Oxaloacetate. ATP + Pyruvate + HCO3- <=> ADP + Orthophosphate + Oxaloacetate (R00344, EC 6.4.1.1). Catalysed by pyruvate carboxylase subunit B: Spirs_4017.
3-Methyl-2-oxobutanoic acid => alpha-Isopropylmalate. alpha-Isopropylmalate + CoA <=> Acetyl-CoA + 3-Methyl-2-oxobutanoic acid + H2O (R01213, EC 2.3.3.13). Catalysed by 2-isopropylmalate synthase: Spirs_1608, Spirs_1609.
alpha-Isopropylmalate => (2R,3S)-3-Isopropylmalate. (2R,3S)-3-Isopropylmalate <=> alpha-Isopropylmalate (R10170, EC 4.2.1.33). Catalysed by 3-isopropylmalate/(R)-2-methylmalate dehydratase large subunit: Spirs_1610; 3-isopropylmalate/(R)-2-methylmalate dehydratase small subunit: Spirs_1611.
(2R,3S)-3-Isopropylmalate => 4-Methyl-2-oxopentanoate. (2R,3S)-3-Isopropylmalate + NAD+ <=> 4-Methyl-2-oxopentanoate + CO2 + NADH + H+ (R10052, EC 1.1.1.85). Catalysed by 3-isopropylmalate dehydrogenase: Spirs_1612, Spirs_3280.
L-Aspartate <=> Oxaloacetate. L-Aspartate + 2-Oxoglutarate <=> Oxaloacetate + L-Glutamate (R00355, EC 2.6.1.1). Catalysed by aspartate aminotransferase: Spirs_3996; aspartate aminotransferase: Spirs_0233.
L-Aspartate => L-Asparagine. ATP + L-Aspartate + Ammonia <=> AMP + Diphosphate + L-Asparagine (R00483, EC 6.3.1.1). Catalysed by aspartate--ammonia ligase: Spirs_1035.
L-Aspartate => L-Asparagine. ATP + L-Aspartate + L-Glutamine + H2O <=> AMP + Diphosphate + L-Asparagine + L-Glutamate (R00578, EC 6.3.5.4). Catalysed by asparagine synthase (glutamine-hydrolysing): Spirs_2315.
L-Glutamate => L-Glutamine. ATP + L-Glutamate + Ammonia <=> ADP + Orthophosphate + L-Glutamine (R00253, EC 6.3.1.2). Catalysed by glutamine synthetase: Spirs_3911.
L-Glutamine => L-Glutamate. 2 L-Glutamate + NADP+ <=> L-Glutamine + 2-Oxoglutarate + NADPH + H+ (R00114, EC 1.4.1.13). Catalysed by glutamate synthase (NADPH) large chain: Spirs_2327; glutamate synthase (NADPH) small chain: Spirs_1641, Spirs_2326.
L-Threonine <=> Glycine. L-Threonine <=> Glycine + Acetaldehyde (R00751, EC 4.1.2.48). Catalysed by threonine aldolase: Spirs_3940.
Glycine <=> L-Serine. 5,10-Methylenetetrahydrofolate + Glycine + H2O <=> Tetrahydrofolate + L-Serine (R00945, EC 2.1.2.1). Catalysed by glycine hydroxymethyltransferase: Spirs_2146.
L-Serine => Pyruvate. L-Serine <=> Pyruvate + Ammonia (R00220, EC 4.3.1.17, 4.3.1.19). Catalysed by L-serine dehydratase: Spirs_0452; threonine dehydratase: Spirs_0571.
(S)-1-Pyrroline-5-carboxylate => L-Proline. L-Proline + NAD+ <=> (S)-1-Pyrroline-5-carboxylate + NADH + H+ (R01248, EC 1.5.1.2). Catalysed by pyrroline-5-carboxylate reductase: Spirs_2903.
O-Phospho-L-serine => L-Cysteine. O-Phospho-L-serine + Hydrogen sulfide <=> L-Cysteine + Orthophosphate (R07274, EC 2.5.1.47). Catalysed by cysteine synthase: Spirs_0112, Spirs_1385, Spirs_2950.
L-Histidinol => L-Histidine. L-Histidinol + 2 NAD+ + H2O <=> L-Histidine + 2 NADH + 2 H+ (R01158, EC 1.1.1.23). Catalysed by histidinol dehydrogenase: Spirs_2270.
L-Leucine <=> 4-Methyl-2-oxopentanoate. L-Leucine + 2-Oxoglutarate <=> 4-Methyl-2-oxopentanoate + L-Glutamate (R01090, EC 2.6.1.42). Catalysed by branched-chain amino acid aminotransferase: Spirs_3734.

## Modules complete in this genome
Valine/isoleucine biosynthesis, pyruvate => valine / 2-oxobutanoate => isoleucine (M00019)
Cysteine biosynthesis, serine => cysteine (M00021)
Shikimate pathway, phosphoenolpyruvate + erythrose-4P => chorismate (M00022)
Tryptophan biosynthesis, chorismate => tryptophan (M00023)
Histidine biosynthesis, PRPP => histidine (M00026)
Ornithine biosynthesis, glutamate => ornithine (M00028)
Citrate cycle, first carbon oxidation, oxaloacetate => 2-oxoglutarate (M00010)
Glycolysis, core module involving three-carbon compounds (M00002)
PRPP biosynthesis, ribose-5P => PRPP (M00005)
Pentose phosphate pathway, non-oxidative phase, fructose-6P => ribose-5P (M00007)
Proline biosynthesis, glutamate => proline (M00015)
Isoleucine biosynthesis, threonine => 2-oxobutanoate => isoleucine (M00570)
Leucine biosynthesis, 2-oxoisovalerate => 2-oxoisocaproate (M00432)
Arginine biosynthesis, ornithine => arginine (M00844)
